Genome-scale model of Yarrowia lipolytica W29 (yhong075-sketch/iyali26_gem): Transport, lipid particle
Organism: Yarrowia lipolytica
28 reactions.

1. ergosterol transport
   ergosterol [cytoplasm] <=> ergosterol [lipid particle]

2. H+ diffusion
   H+_p+1 [cytoplasm] <=> H+_p+1 [lipid particle]

3. coenzyme A: cytoplasm to LP
   CoA [cytoplasm] <=> CoA [lipid particle]

4. hexadecanoate (n-C16:0) transport, cytoplasm-lipid particle
   palmitate [cytoplasm] <=> palmitate [lipid particle]

5. hexadecenoate (n-C16:1) transport, cytoplasm-lipid particle
   palmitoleate [cytoplasm] <=> palmitoleate [lipid particle]

6. octadecanoate (n-C18:0) transport, cytoplasm-lipid particle
   stearate [cytoplasm] <=> stearate [lipid particle]

7. octadecenoate (n-C18:1) transport, cytoplasm-lipid particle
   oleate [cytoplasm] <=> oleate [lipid particle]

8. lauroyl-CoA transport, cytoplasm-lipid particle
   lauroyl-CoA [cytoplasm] <=> lauroyl-CoA [lipid particle]

9. myristoyl-CoA transport, cytoplasm-lipid particle
   myristoyl-CoA [cytoplasm] <=> myristoyl-CoA [lipid particle]

10. palmitoyl-CoA transport, cytoplasm-lipid particle
   palmitoyl-CoA [cytoplasm] <=> palmitoyl-CoA [lipid particle]

11. palmitoleoyl-CoA transport, cytoplasm-lipid particle
   palmitoleoyl-CoA [cytoplasm] <=> palmitoleoyl-CoA [lipid particle]

12. stearoyl-CoA transport, cytoplasm-lipid particle, EC 3.6.3.47
   stearoyl-CoA [cytoplasm] <=> stearoyl-CoA [lipid particle]

13. oleoyl-CoA transport, cytoplasm-lipid particle
   oleoyl-CoA [cytoplasm] <=> oleoyl-CoA [lipid particle]

14. glycerol 3-phosphate transport, cytoplasm-lipid particle
   glycerol 3-phosphate [cytoplasm] <=> glycerol 3-phosphate [lipid particle]

15. dihydroxyacetone phosphate transport, cytoplasm-lipid particle
   dihydroxyacetone phosphate [cytoplasm] <=> dihydroxyacetone phosphate [lipid particle]

16. NADPH transport, cytoplasm-lipid particle
   NADPH [cytoplasm] <=> NADPH [lipid particle]

17. NADP(+) transport, cytoplasm-lipid particle
   NADP(+)_C21H28N7O17P3 [cytoplasm] <=> NADP(+)_C21H28N7O17P3 [lipid particle]

18. ATP transport, cytoplasm-lipid particle
   ATP [cytoplasm] <=> ATP [lipid particle]

19. AMP transport, cytoplasm-lipid particle
   AMP [cytoplasm] <=> AMP [lipid particle]

20. diphosphate transport, cytoplasm-lipid particle
   diphosphate [cytoplasm] <=> diphosphate [lipid particle]

21. H2O transport, cytoplasm-lipid particle
   H2O [cytoplasm] <=> H2O [lipid particle]

22. glycerol transport, lipid particle-cytoplasm
   glycerol [lipid particle] <=> glycerol [cytoplasm]

23. docosanoyl-CoA transport, lipid particle-cytoplasm
   docosanoyl-CoA [lipid particle] <=> docosanoyl-CoA [cytoplasm]

24. tetracosanoyl-CoA transport, lipid particle-cytoplasm
   tetracosanoyl-CoA [lipid particle] <=> tetracosanoyl-CoA [cytoplasm]

25. hexacosanoyl-CoA transport, lipid particle-cytoplasm
   hexacosanoyl-CoA [lipid particle] <=> hexacosanoyl-CoA [cytoplasm]

26. diglyceride transport, cytoplasm-lipid particle
   diglyceride [cytoplasm] <=> diglyceride [lipid particle]

27. linoleoyl-CoA transport, cytoplasm-lipid particle
   linoleoyl-CoA [cytoplasm] <=> linoleoyl-CoA [lipid particle]

28. octadecenoate (n-C18:1) transport
   linoleate [cytoplasm] <=> linoleate [lipid particle]